GCF_009874145.1 (pascalaldo/bigg_models_data): Oxidative Phosphorylation
Organism: an organism or community that the file does not name
8 reactions and 17 genes.
The model file names no subsystems; reactions are grouped by the subsystem or pathway that their identifiers have in BiGG, VMH, KEGG or MetaCyc, so a group may be only a fragment of its pathway.

1. ATP synthase (four protons for one ATP) (periplasm), EC 3.6.3.14
   ADP [cytosol] + 4 H+ [periplasm] + Phosphate [cytosol] <=> ATP [cytosol] + H2O [cytosol] + 3 H+ [cytosol]
   Genes: CLOINNGCF_009874145_09040 or (CLOINNGCF_009874145_09035 and CLOINNGCF_009874145_09040)

2. Calcium transport via ABC system, EC 3.6.3.8
   ATP [cytosol] + Calcium [extracellular space] + H2O [cytosol] => ADP [cytosol] + Calcium [cytosol] + H+ [cytosol] + Phosphate [cytosol]
   Genes: CLOINNGCF_009874145_04590 or CLOINNGCF_009874145_11070

3. Nitrate reductase (Ubiquinol-8)
   2 H+ [cytosol] + Nitrate [cytosol] + Ubiquinol-8 [cytosol] => H2O [cytosol] + 2 H+ [extracellular space] + Nitrite [cytosol] + Ubiquinone-8 [cytosol]

4. Nitrite Reductase (NADH), EC 1.7.1.15, 1.7.1.4
   5 H+ + 3 NADH + Nitrite => 2 H2O + 3 NAD+ + Ammonium  (cytosol)
   Genes: CLOINNGCF_009874145_09405 or CLOINNGCF_009874145_16445

5. Thioredoxin reductase (NADPH), EC 1.6.4.5, 1.8.1.9
   H+ + NADPH + Oxidized thioredoxin => NADP+ + Reduced thioredoxin  (cytosol)
   Genes: CLOINNGCF_009874145_02955 or CLOINNGCF_009874145_04455 or CLOINNGCF_009874145_09765 or CLOINNGCF_009874145_09770 or CLOINNGCF_009874145_15055 or CLOINNGCF_009874145_15060 or CLOINNGCF_009874145_15850 or CLOINNGCF_009874145_21260 or CLOINNGCF_009874145_22055

6. Cytochrome oxidase bd (menaquinol-8: 2 protons) (periplasm)
   2 H+ [cytosol] + Menaquinol 8 [cytosol] + 0.5 O2 [cytosol] => H2O [cytosol] + 2 H+ [periplasm] + Menaquinone 8 [cytosol]
   Genes: CLOINNGCF_009874145_19820

7. NADPH Quinone Reductase (Menaquinone-8)
   H+ + Menaquinone 8 + NADPH => Menaquinol 8 + NADP+  (cytosol)
   Genes: CLOINNGCF_009874145_21675

8. Quinol monooxygenase (menaquinol 8)
   Menaquinol 8 + 2 O2 => 2 H+ + Menaquinone 8 + 2 Superoxide anion  (cytosol)

Genes: CLOINNGCF_009874145_09040, CLOINNGCF_009874145_09035, CLOINNGCF_009874145_04590, CLOINNGCF_009874145_11070, CLOINNGCF_009874145_19820, CLOINNGCF_009874145_21675, CLOINNGCF_009874145_09405, CLOINNGCF_009874145_16445, CLOINNGCF_009874145_02955, CLOINNGCF_009874145_04455, CLOINNGCF_009874145_09765, CLOINNGCF_009874145_09770, CLOINNGCF_009874145_15055, CLOINNGCF_009874145_15060, CLOINNGCF_009874145_15850, CLOINNGCF_009874145_21260, CLOINNGCF_009874145_22055